A KEGG organism pathway
Organism: Leuconostoc garlicum (Prokaryotes > Bacteria > Bacilli > Leuconostoc) (part 2 of 4)
The steps and any description are KEGG's general ones. This genome's genes are matched to them by orthology.

Reaction sequence 18 (genes listed for only part of it):
1) Acetyl-CoA <=> Malonyl-CoA. ATP + Acetyl-CoA + HCO3- <=> ADP + Orthophosphate + Malonyl-CoA (R00742, EC 6.4.1.2). Catalysed by acetyl-CoA carboxylase, biotin carboxylase subunit: A9176_01085, A9176_06720; acetyl-CoA carboxylase carboxyl transferase subunit alpha: A9176_01075; acetyl-CoA carboxylase carboxyl transferase subunit beta: A9176_01080; acetyl-CoA carboxylase biotin carboxyl carrier protein: A9176_01095, A9176_06715.
2) Malonyl-CoA <=> Malonyl-[acyl-carrier protein]. Malonyl-CoA + Acyl-carrier protein <=> CoA + Malonyl-[acyl-carrier protein] (R01626, EC 2.3.1.39). Catalysed by [acyl-carrier-protein] S-malonyltransferase: A9176_01110.
3) From the substrate of step 1: Acetyl-CoA <=> Acetyl-[acyl-carrier protein]. Reaction R01624. No gene is listed for this step.
4) Acetyl-[acyl-carrier protein] + Malonyl-[acyl-carrier protein] <=> Acetoacetyl-[acp]. Reaction R04355 (A9176_01100), as in step 1 of reaction sequence 1.
  Alternative to steps 3-4: Acetyl-CoA + Malonyl-[acyl-carrier protein] <=> Acetoacetyl-[acp]. Acetyl-CoA + Malonyl-[acyl-carrier protein] <=> Acetoacetyl-[acp] + CoA + CO2 (R10707, EC 2.3.1.180). Catalysed by 3-oxoacyl-[acyl-carrier-protein] synthase III: A9176_01125, A9176_01465.

Reaction sequence 19:
1) D-Glucose 1-phosphate <=> dTDP-glucose. dTTP + D-Glucose 1-phosphate <=> Diphosphate + dTDP-glucose (R02328, EC 2.7.7.24). Catalysed by glucose-1-phosphate thymidylyltransferase: A9176_07000.
2) dTDP-glucose <=> dTDP-4-oxo-6-deoxy-D-glucose. dTDP-glucose <=> dTDP-4-oxo-6-deoxy-D-glucose + H2O (R06513, EC 4.2.1.46). Catalysed by dTDP-glucose 4,6-dehydratase: A9176_06990.
3) dTDP-4-oxo-6-deoxy-D-glucose <=> dTDP-4-dehydro-beta-L-rhamnose (R06514, EC 5.1.3.13). Catalysed by dTDP-4-dehydrorhamnose 3,5-epimerase: A9176_06995.
4) dTDP-4-dehydro-beta-L-rhamnose <=> dTDP-L-rhamnose. dTDP-L-rhamnose + NADP+ <=> dTDP-4-dehydro-beta-L-rhamnose + NADPH + H+ (R02777, EC 1.1.1.133). Catalysed by dTDP-4-dehydrorhamnose reductase: A9176_06985.

Reaction sequence 20:
1) 5-(2-Hydroxyethyl)-4-methylthiazole <=> 4-Methyl-5-(2-phosphooxyethyl)thiazole. ATP + 5-(2-Hydroxyethyl)-4-methylthiazole <=> ADP + 4-Methyl-5-(2-phosphooxyethyl)thiazole (R04448, EC 2.7.1.50). Catalysed by hydroxyethylthiazole kinase: A9176_01220.
2) New starting compound: 4-Amino-5-hydroxymethyl-2-methylpyrimidine <=> 4-Amino-2-methyl-5-(phosphooxymethyl)pyrimidine. ATP + 4-Amino-5-hydroxymethyl-2-methylpyrimidine <=> ADP + 4-Amino-2-methyl-5-(phosphooxymethyl)pyrimidine (R03471, EC 2.7.1.49). Catalysed by hydroxymethylpyrimidine/phosphomethylpyrimidine kinase: A9176_01215.
3) 4-Amino-2-methyl-5-(phosphooxymethyl)pyrimidine <=> 4-Amino-5-hydroxymethyl-2-methylpyrimidine diphosphate. ATP + 4-Amino-2-methyl-5-(phosphooxymethyl)pyrimidine <=> ADP + 4-Amino-5-hydroxymethyl-2-methylpyrimidine diphosphate (R04509, EC 2.7.4.7). Catalysed by hydroxymethylpyrimidine/phosphomethylpyrimidine kinase: A9176_01215.
4) 4-Amino-5-hydroxymethyl-2-methylpyrimidine diphosphate + 4-Methyl-5-(2-phosphooxyethyl)thiazole <=> Thiamin monophosphate. 4-Amino-5-hydroxymethyl-2-methylpyrimidine diphosphate + 4-Methyl-5-(2-phosphooxyethyl)thiazole <=> Diphosphate + Thiamin monophosphate (R03223, EC 2.5.1.3). Catalysed by thiamine-phosphate pyrophosphorylase: A9176_01210.

Reaction sequence 21:
1) Dimethylallyl diphosphate + Isopentenyl diphosphate <=> Geranyl diphosphate. Dimethylallyl diphosphate + Isopentenyl diphosphate <=> Diphosphate + Geranyl diphosphate (R01658, EC 2.5.1.1). Catalysed by geranylgeranyl diphosphate synthase, type II: A9176_04775.
2) Geranyl diphosphate + Isopentenyl diphosphate <=> trans,trans-Farnesyl diphosphate. Geranyl diphosphate + Isopentenyl diphosphate <=> Diphosphate + trans,trans-Farnesyl diphosphate (R02003, EC 2.5.1.10). Catalysed by geranylgeranyl diphosphate synthase, type II: A9176_04775.
3) trans,trans-Farnesyl diphosphate + Isopentenyl diphosphate <=> Geranylgeranyl diphosphate. trans,trans-Farnesyl diphosphate + Isopentenyl diphosphate <=> Diphosphate + Geranylgeranyl diphosphate (R02061, EC 2.5.1.29). Catalysed by geranylgeranyl diphosphate synthase, type II: A9176_04775.

Reaction sequence 22:
1) L-Glutamate <=> L-Glutamyl 5-phosphate. ATP + L-Glutamate <=> ADP + L-Glutamyl 5-phosphate (R00239, EC 2.7.2.11). Catalysed by glutamate 5-kinase: A9176_01195.
2) L-Glutamyl 5-phosphate <=> L-Glutamate 5-semialdehyde. L-Glutamate 5-semialdehyde + Orthophosphate + NADP+ <=> L-Glutamyl 5-phosphate + NADPH + H+ (R03313, EC 1.2.1.41). Catalysed by glutamate-5-semialdehyde dehydrogenase: A9176_01190.
3) L-Glutamate 5-semialdehyde <=> (S)-1-Pyrroline-5-carboxylate. L-Glutamate 5-semialdehyde <=> (S)-1-Pyrroline-5-carboxylate + H2O (R03314). Non-enzymatic.
4) (S)-1-Pyrroline-5-carboxylate <=> L-Proline. L-Proline + NADP+ <=> (S)-1-Pyrroline-5-carboxylate + NADPH + H+ (R01251, EC 1.5.1.2). Catalysed by pyrroline-5-carboxylate reductase: A9176_03730.

Reaction sequence 23:
1) alpha-D-Glucose <=> alpha-D-Glucose 6-phosphate. ATP + alpha-D-Glucose <=> ADP + alpha-D-Glucose 6-phosphate (R01786, EC 2.7.1.2). Catalysed by glucokinase: A9176_08090.
2) alpha-D-Glucose 6-phosphate <=> D-Glucose 1-phosphate. D-Glucose 1-phosphate <=> alpha-D-Glucose 6-phosphate (R00959, EC 5.4.2.2). Catalysed by phosphoglucomutase: A9176_00145.
3) D-Glucose 1-phosphate <=> UDP-glucose. UTP + D-Glucose 1-phosphate <=> Diphosphate + UDP-glucose (R00289, EC 2.7.7.9). Catalysed by UTP--glucose-1-phosphate uridylyltransferase: A9176_00170.

Reaction sequence 24:
1) D-Fructose 6-phosphate <=> D-arabino-Hex-3-ulose 6-phosphate. D-arabino-Hex-3-ulose 6-phosphate <=> D-Fructose 6-phosphate (R05339, EC 5.3.1.27). Catalysed by 6-phospho-3-hexuloisomerase: A9176_08395.
2) D-arabino-Hex-3-ulose 6-phosphate <=> D-Ribulose 5-phosphate. D-Ribulose 5-phosphate + Formaldehyde <=> D-arabino-Hex-3-ulose 6-phosphate (R05338, EC 4.1.2.43). Catalysed by 3-hexulose-6-phosphate synthase: A9176_08390.
3) D-Ribulose 5-phosphate <=> D-Ribose 5-phosphate. D-Ribose 5-phosphate <=> D-Ribulose 5-phosphate (R01056, EC 5.3.1.6). Catalysed by ribose 5-phosphate isomerase A: A9176_01900, A9176_05350.

Reaction sequence 25:
1) Carbamoyl phosphate + L-Ornithine <=> L-Citrulline. Carbamoyl phosphate + L-Ornithine <=> Orthophosphate + L-Citrulline (R01398, EC 2.1.3.3). Catalysed by ornithine carbamoyltransferase: A9176_08205.
2) L-Citrulline + L-Aspartate <=> N-(L-Arginino)succinate. ATP + L-Citrulline + L-Aspartate <=> AMP + Diphosphate + N-(L-Arginino)succinate (R01954, EC 6.3.4.5). Catalysed by argininosuccinate synthase: A9176_08215.
3) N-(L-Arginino)succinate <=> L-Arginine + Fumarate. N-(L-Arginino)succinate <=> Fumarate + L-Arginine (R01086, EC 4.3.2.1). Catalysed by argininosuccinate lyase: A9176_08210.

Reaction sequence 26:
1) Acetyl-CoA <=> Acetyl phosphate. Acetyl-CoA + Orthophosphate <=> CoA + Acetyl phosphate (R00230, EC 2.3.1.8). Catalysed by phosphate acetyltransferase: A9176_05175.
2) Acetyl phosphate <=> Acetate. ATP + Acetate <=> ADP + Acetyl phosphate (R00315, EC 2.7.2.1). Catalysed by acetate kinase: A9176_01265, A9176_06215.

Reaction sequence 27 (genes listed for only part of it):
1) GTP <=> Formamidopyrimidine nucleoside triphosphate. GTP + H2O <=> Formamidopyrimidine nucleoside triphosphate (R00428, EC 3.5.4.16). Catalysed by GTP cyclohydrolase IA: A9176_07205.
2) Formamidopyrimidine nucleoside triphosphate <=> 2,5-Diaminopyrimidine nucleoside triphosphate. Formamidopyrimidine nucleoside triphosphate + H2O <=> 2,5-Diaminopyrimidine nucleoside triphosphate + Formate (R05046, EC 3.5.4.16). Catalysed by GTP cyclohydrolase IA: A9176_07205.
3) 2,5-Diaminopyrimidine nucleoside triphosphate <=> 2,5-Diamino-6-(5'-triphosphoryl-3',4'-trihydroxy-2'-oxopentyl)-amino-4-oxopyrimidine (R05048, EC 3.5.4.16). Catalysed by GTP cyclohydrolase IA: A9176_07205.
4) 2,5-Diamino-6-(5'-triphosphoryl-3',4'-trihydroxy-2'-oxopentyl)-amino-4-oxopyrimidine <=> 7,8-Dihydroneopterin 3'-triphosphate. 7,8-Dihydroneopterin 3'-triphosphate + H2O <=> 2,5-Diamino-6-(5'-triphosphoryl-3',4'-trihydroxy-2'-oxopentyl)-amino-4-oxopyrimidine (R04639, EC 3.5.4.16). Catalysed by GTP cyclohydrolase IA: A9176_07205.
5) 7,8-Dihydroneopterin 3'-triphosphate <=> Dihydroneopterin phosphate. Reaction R04638. No gene is listed for this step.
6) Dihydroneopterin phosphate <=> 7,8-Dihydroneopterin. Reaction R04621. No gene is listed for this step.
7) 7,8-Dihydroneopterin <=> 6-(Hydroxymethyl)-7,8-dihydropterin. 7,8-Dihydroneopterin <=> Glycolaldehyde + 6-(Hydroxymethyl)-7,8-dihydropterin (R03504, EC 4.1.2.25). Catalysed by 7,8-dihydroneopterin aldolase/epimerase/oxygenase: A9176_07215.
8) 6-(Hydroxymethyl)-7,8-dihydropterin <=> 6-Hydroxymethyl-7,8-dihydropterin diphosphate. ATP + 6-(Hydroxymethyl)-7,8-dihydropterin <=> AMP + 6-Hydroxymethyl-7,8-dihydropterin diphosphate (R03503, EC 2.7.6.3). Catalysed by 2-amino-4-hydroxy-6-hydroxymethyldihydropteridine diphosphokinase: A9176_07210.
9) From the product of step 7: 6-(Hydroxymethyl)-7,8-dihydropterin <=> Dihydropteroate. 6-(Hydroxymethyl)-7,8-dihydropterin + 4-Aminobenzoate <=> Dihydropteroate + H2O (R03066, EC 2.5.1.15). Catalysed by dihydropteroate synthase: A9176_07190.
10) From the product of step 8: 6-Hydroxymethyl-7,8-dihydropterin diphosphate <=> Dihydropteroate. 6-Hydroxymethyl-7,8-dihydropterin diphosphate + 4-Aminobenzoate <=> Diphosphate + Dihydropteroate (R03067, EC 2.5.1.15). Catalysed by dihydropteroate synthase: A9176_07190.
11) Dihydropteroate <=> Dihydrofolate. ATP + Dihydropteroate + L-Glutamate <=> ADP + Orthophosphate + Dihydrofolate (R02237, EC 6.3.2.12, 6.3.2.17). Catalysed by dihydrofolate synthase / folylpolyglutamate synthase: A9176_00820, A9176_07200, A9176_07475.
12) Dihydrofolate <=> Tetrahydrofolate. Tetrahydrofolate + NAD+ <=> Dihydrofolate + NADH + H+ (R00936, EC 1.5.1.3). Catalysed by dihydrofolate reductase: A9176_05905. Alternatively: Tetrahydrofolate + NADP+ <=> Dihydrofolate + NADPH + H+ (R00939, EC 1.5.1.3). Catalysed by dihydrofolate reductase: A9176_05905.

Reaction sequence 28 (genes listed for only part of it):
1) beta-D-Glucose 6-phosphate <=> D-Glucono-1,5-lactone 6-phosphate. Reaction R02736 (A9176_02325), as in step 1 of reaction sequence 13. Alternatively: Reaction R10907 (A9176_02325), as in step 1 of reaction sequence 13.
2) D-Glucono-1,5-lactone 6-phosphate <=> 6-Phospho-D-gluconate. Reaction R02035 (A9176_05920), as in step 2 of reaction sequence 13.
3) 6-Phospho-D-gluconate <=> D-Ribulose 5-phosphate. Reaction R01528 (A9176_04685), as in step 3 of reaction sequence 13. Alternatively: Reaction R10221 (A9176_04685), as in step 3 of reaction sequence 13.
4) D-Ribulose 5-phosphate <=> D-Xylulose 5-phosphate (R01529, EC 5.1.3.1). Catalysed by ribulose-phosphate 3-epimerase: A9176_04990.
5) From the product of step 3: D-Ribulose 5-phosphate <=> D-Ribose 5-phosphate. Reaction R01056 (A9176_01900, A9176_05350), as in step 3 of reaction sequence 24.
6) D-Ribose 5-phosphate + D-Xylulose 5-phosphate <=> Sedoheptulose 7-phosphate + D-Glyceraldehyde 3-phosphate. Sedoheptulose 7-phosphate + D-Glyceraldehyde 3-phosphate <=> D-Ribose 5-phosphate + D-Xylulose 5-phosphate (R01641, EC 2.2.1.1). Catalysed by transketolase: A9176_06070.
7) Sedoheptulose 7-phosphate + D-Glyceraldehyde 3-phosphate <=> D-Erythrose 4-phosphate + D-Fructose 6-phosphate. Reaction R08575. No gene is listed for this step.
8) D-Erythrose 4-phosphate + D-Xylulose 5-phosphate <=> D-Fructose 6-phosphate + D-Glyceraldehyde 3-phosphate. D-Fructose 6-phosphate + D-Glyceraldehyde 3-phosphate <=> D-Erythrose 4-phosphate + D-Xylulose 5-phosphate (R01067, EC 2.2.1.1). Catalysed by transketolase: A9176_06070.
9) D-Fructose 6-phosphate <=> alpha-D-Glucose 6-phosphate. alpha-D-Glucose 6-phosphate <=> D-Fructose 6-phosphate (R13199, EC 5.3.1.9). Catalysed by glucose-6-phosphate isomerase: pgi (A9176_01310).
10) alpha-D-Glucose 6-phosphate <=> beta-D-Glucose 6-phosphate (R02739, EC 5.3.1.9). Catalysed by glucose-6-phosphate isomerase: pgi.

Reaction sequence 29 (genes listed for only part of it):
1) CO2 + D-Ribulose 1,5-bisphosphate <=> 3-Phospho-D-glycerate. Reaction R00024. No gene is listed for this step.
2) 3-Phospho-D-glycerate <=> 3-Phospho-D-glyceroyl phosphate. Reaction R01512 (A9176_03100), as in step 3 of reaction sequence 7.
3) 3-Phospho-D-glyceroyl phosphate <=> D-Glyceraldehyde 3-phosphate. Reaction R01061 (A9176_01145), as in step 2 of reaction sequence 7.
4) D-Glyceraldehyde 3-phosphate <=> Glycerone phosphate. Reaction R01015 (A9176_03540), as in step 1 of reaction sequence 7.
5) D-Glyceraldehyde 3-phosphate + Glycerone phosphate <=> D-Fructose 1,6-bisphosphate. D-Fructose 1,6-bisphosphate <=> Glycerone phosphate + D-Glyceraldehyde 3-phosphate (R01068, EC 4.1.2.13). Catalysed by fructose-bisphosphate aldolase, class II: A9176_07965.
6) D-Fructose 1,6-bisphosphate <=> D-Fructose 6-phosphate. Reaction R00762. No gene is listed for this step.
7) D-Fructose 6-phosphate + D-Glyceraldehyde 3-phosphate <=> D-Erythrose 4-phosphate + D-Xylulose 5-phosphate. Reaction R01067 (A9176_06070), as in step 8 of reaction sequence 28.
8) D-Erythrose 4-phosphate + Glycerone phosphate <=> Sedoheptulose 1,7-bisphosphate. Sedoheptulose 1,7-bisphosphate <=> Glycerone phosphate + D-Erythrose 4-phosphate (R01829, EC 4.1.2.13). Catalysed by fructose-bisphosphate aldolase, class II: A9176_07965.
9) From the product of step 7: D-Erythrose 4-phosphate + D-Fructose 6-phosphate <=> Sedoheptulose 7-phosphate + D-Glyceraldehyde 3-phosphate. Reaction R08575. No gene is listed for this step.
10) From the product of step 8: Sedoheptulose 1,7-bisphosphate <=> Sedoheptulose 7-phosphate. Reaction R01845. No gene is listed for this step.
11) Sedoheptulose 7-phosphate + D-Glyceraldehyde 3-phosphate <=> D-Ribose 5-phosphate + D-Xylulose 5-phosphate. Reaction R01641 (A9176_06070), as in step 6 of reaction sequence 28.
12) D-Ribose 5-phosphate <=> D-Ribulose 5-phosphate. Reaction R01056 (A9176_01900, A9176_05350), as in step 3 of reaction sequence 24.
13) From the product of step 11: D-Xylulose 5-phosphate <=> D-Ribulose 5-phosphate. Reaction R01529 (A9176_04990), as in step 4 of reaction sequence 28.
14) D-Ribulose 5-phosphate <=> D-Ribulose 1,5-bisphosphate. Reaction R01523. No gene is listed for this step.

Reaction sequence 30 (genes listed for only part of it):
1) L-Aspartate <=> 4-Phospho-L-aspartate. Reaction R00480 (A9176_06175), as in step 1 of reaction sequence 8.
2) 4-Phospho-L-aspartate <=> L-Aspartate 4-semialdehyde. Reaction R02291 (A9176_01990), as in step 2 of reaction sequence 8.
3) L-Aspartate 4-semialdehyde <=> (2S,4S)-4-Hydroxy-2,3,4,5-tetrahydrodipicolinate. L-Aspartate 4-semialdehyde + Pyruvate <=> (2S,4S)-4-Hydroxy-2,3,4,5-tetrahydrodipicolinate + H2O (R10147, EC 4.3.3.7). Catalysed by 4-hydroxy-tetrahydrodipicolinate synthase: A9176_08130.
4) (2S,4S)-4-Hydroxy-2,3,4,5-tetrahydrodipicolinate <=> 2,3,4,5-Tetrahydrodipicolinate. 2,3,4,5-Tetrahydrodipicolinate + NAD+ + H2O <=> (2S,4S)-4-Hydroxy-2,3,4,5-tetrahydrodipicolinate + NADH + H+ (R04198, EC 1.17.1.8). Catalysed by 4-hydroxy-tetrahydrodipicolinate reductase: A9176_08125. Alternatively: 2,3,4,5-Tetrahydrodipicolinate + NADP+ + H2O <=> (2S,4S)-4-Hydroxy-2,3,4,5-tetrahydrodipicolinate + NADPH + H+ (R04199, EC 1.17.1.8). Catalysed by 4-hydroxy-tetrahydrodipicolinate reductase: A9176_08125.
5) 2,3,4,5-Tetrahydrodipicolinate <=> N-Acetyl-L-2-amino-6-oxopimelate. Reaction R04364. No gene is listed for this step.
6) N-Acetyl-L-2-amino-6-oxopimelate <=> N6-Acetyl-LL-2,6-diaminoheptanedioate. N6-Acetyl-LL-2,6-diaminoheptanedioate + 2-Oxoglutarate <=> N-Acetyl-L-2-amino-6-oxopimelate + L-Glutamate (R04467, EC 2.6.1.-). Catalysed by aminotransferase: A9176_01560, A9176_05705, A9176_07850.
7) N6-Acetyl-LL-2,6-diaminoheptanedioate <=> LL-2,6-Diaminoheptanedioate. N6-Acetyl-LL-2,6-diaminoheptanedioate + H2O <=> Acetate + LL-2,6-Diaminoheptanedioate (R02733, EC 3.5.1.47). Catalysed by N-acetyldiaminopimelate deacetylase: A9176_08135.
8) LL-2,6-Diaminoheptanedioate <=> meso-2,6-Diaminoheptanedioate. Reaction R02735. No gene is listed for this step.
9) meso-2,6-Diaminoheptanedioate <=> L-Lysine. meso-2,6-Diaminoheptanedioate <=> L-Lysine + CO2 (R00451, EC 4.1.1.20). Catalysed by diaminopimelate decarboxylase: A9176_08145.

Reaction sequence 31 (genes listed for only part of it):
1) L-Aspartate <=> 4-Phospho-L-aspartate. Reaction R00480 (A9176_06175), as in step 1 of reaction sequence 8.
2) 4-Phospho-L-aspartate <=> L-Aspartate 4-semialdehyde. Reaction R02291 (A9176_01990), as in step 2 of reaction sequence 8.
3) L-Aspartate 4-semialdehyde <=> (2S,4S)-4-Hydroxy-2,3,4,5-tetrahydrodipicolinate. Reaction R10147 (A9176_08130), as in step 3 of reaction sequence 30.
4) (2S,4S)-4-Hydroxy-2,3,4,5-tetrahydrodipicolinate <=> 2,3,4,5-Tetrahydrodipicolinate. Reaction R04198 (A9176_08125), as in step 4 of reaction sequence 30. Alternatively: Reaction R04199 (A9176_08125), as in step 4 of reaction sequence 30.
5) 2,3,4,5-Tetrahydrodipicolinate <=> N-Succinyl-2-L-amino-6-oxoheptanedioate. Succinyl-CoA + 2,3,4,5-Tetrahydrodipicolinate + H2O <=> CoA + N-Succinyl-2-L-amino-6-oxoheptanedioate (R04365, EC 2.3.1.117). Catalysed by 2,3,4,5-tetrahydropyridine-2,6-dicarboxylate N-succinyltransferase: A9176_08140.
6) N-Succinyl-2-L-amino-6-oxoheptanedioate <=> N-Succinyl-LL-2,6-diaminoheptanedioate. N-Succinyl-LL-2,6-diaminoheptanedioate + 2-Oxoglutarate <=> N-Succinyl-2-L-amino-6-oxoheptanedioate + L-Glutamate (R04475, EC 2.6.1.17). Catalysed by acetylornithine/N-succinyldiaminopimelate aminotransferase: argD (A9176_02825).
7) N-Succinyl-LL-2,6-diaminoheptanedioate <=> LL-2,6-Diaminoheptanedioate. Reaction R02734. No gene is listed for this step.
8) LL-2,6-Diaminoheptanedioate <=> meso-2,6-Diaminoheptanedioate. Reaction R02735. No gene is listed for this step.
9) meso-2,6-Diaminoheptanedioate <=> L-Lysine. Reaction R00451 (A9176_08145), as in step 9 of reaction sequence 30.

Reaction sequence 32 (genes listed for only part of it):
1) L-Aspartate <=> 4-Phospho-L-aspartate. Reaction R00480 (A9176_06175), as in step 1 of reaction sequence 8.
2) 4-Phospho-L-aspartate <=> L-Aspartate 4-semialdehyde. Reaction R02291 (A9176_01990), as in step 2 of reaction sequence 8.
3) L-Aspartate 4-semialdehyde <=> L-Homoserine. Reaction R01773 (A9176_06185), as in step 3 of reaction sequence 8. Alternatively: Reaction R01775 (A9176_06185), as in step 3 of reaction sequence 8.
4) L-Homoserine <=> O-Succinyl-L-homoserine. Succinyl-CoA + L-Homoserine <=> CoA + O-Succinyl-L-homoserine (R01777, EC 2.3.1.46). Catalysed by homoserine O-succinyltransferase/O-acetyltransferase: A9176_03795.
5) O-Succinyl-L-homoserine <=> L-Cystathionine. O-Succinyl-L-homoserine + L-Cysteine <=> L-Cystathionine + Succinate (R03260, EC 2.5.1.48). Catalysed by cystathionine gamma-synthase: A9176_03800.
6) From the product of step 3: L-Homoserine <=> O-Phospho-L-homoserine. Reaction R01771 (A9176_06180), as in step 4 of reaction sequence 8.
7) O-Phospho-L-homoserine <=> L-Cystathionine. Reaction R13363. No gene is listed for this step.
8) L-Cystathionine <=> L-Homocysteine. L-Cystathionine + H2O <=> L-Homocysteine + Ammonia + Pyruvate (R01286, EC 4.4.1.13). Catalysed by cysteine-S-conjugate beta-lyase: A9176_03805.
9) L-Homocysteine <=> L-Methionine. Reaction R00946 or R04405. No gene is listed for this step.

Reaction sequence 33:
1) L-Glutamine <=> Carbamoyl phosphate. 2 ATP + L-Glutamine + HCO3- + H2O <=> 2 ADP + Orthophosphate + L-Glutamate + Carbamoyl phosphate (R00575, EC 6.3.5.5). Catalysed by carbamoyl-phosphate synthase large subunit: A9176_07395, A9176_07940; carbamoyl-phosphate synthase small subunit: A9176_07400, A9176_07945.
2) Carbamoyl phosphate <=> N-Carbamoyl-L-aspartate. Carbamoyl phosphate + L-Aspartate <=> Orthophosphate + N-Carbamoyl-L-aspartate (R01397, EC 2.1.3.2). Catalysed by aspartate carbamoyltransferase catalytic subunit: A9176_07410.
3) N-Carbamoyl-L-aspartate <=> (S)-Dihydroorotate. (S)-Dihydroorotate + H2O <=> N-Carbamoyl-L-aspartate (R01993, EC 3.5.2.3). Catalysed by dihydroorotase: A9176_07405.
4) (S)-Dihydroorotate <=> Orotate. (S)-Dihydroorotate + Fumarate <=> Orotate + Succinate (R01867, EC 1.3.98.1). Catalysed by dihydroorotate dehydrogenase (fumarate): A9176_06245. Alternatively: (S)-Dihydroorotate + NAD+ <=> Orotate + H+ + NADH (R01869, EC 1.3.1.14). Catalysed by dihydroorotate dehydrogenase (NAD+) catalytic subunit: A9176_07390.
5) Orotate + 5-Phospho-alpha-D-ribose 1-diphosphate <=> Orotidine 5'-phosphate. Orotidine 5'-phosphate + Diphosphate <=> Orotate + 5-Phospho-alpha-D-ribose 1-diphosphate (R01870, EC 2.4.2.10). Catalysed by orotate phosphoribosyltransferase: A9176_07380.
6) Orotidine 5'-phosphate <=> UMP. Orotidine 5'-phosphate <=> UMP + CO2 (R00965, EC 4.1.1.23). Catalysed by orotidine-5'-phosphate decarboxylase: A9176_07385.

Reaction sequence 34 (genes listed for only part of it):
1) Phosphoenolpyruvate + D-Erythrose 4-phosphate <=> 2-Dehydro-3-deoxy-D-arabino-heptonate 7-phosphate. Phosphoenolpyruvate + D-Erythrose 4-phosphate + H2O <=> 2-Dehydro-3-deoxy-D-arabino-heptonate 7-phosphate + Orthophosphate (R01826, EC 2.5.1.54). Catalysed by 3-deoxy-7-phosphoheptulonate synthase: A9176_06080.
2) 2-Dehydro-3-deoxy-D-arabino-heptonate 7-phosphate <=> 3-Dehydroquinate. 2-Dehydro-3-deoxy-D-arabino-heptonate 7-phosphate <=> 3-Dehydroquinate + Orthophosphate (R03083, EC 4.2.3.4). Catalysed by 3-dehydroquinate synthase: A9176_06085.
3) 3-Dehydroquinate <=> 3-Dehydroshikimate. 3-Dehydroquinate <=> 3-Dehydroshikimate + H2O (R03084, EC 4.2.1.10). Catalysed by 3-dehydroquinate dehydratase I: A9176_06115.
4) 3-Dehydroshikimate <=> Shikimate. Reaction R02413. No gene is listed for this step.
5) Shikimate <=> Shikimate 3-phosphate. ATP + Shikimate <=> ADP + Shikimate 3-phosphate (R02412, EC 2.7.1.71). Catalysed by shikimate kinase: A9176_06105.
6) Shikimate 3-phosphate <=> 5-O-(1-Carboxyvinyl)-3-phosphoshikimate. Phosphoenolpyruvate + Shikimate 3-phosphate <=> Orthophosphate + 5-O-(1-Carboxyvinyl)-3-phosphoshikimate (R03460, EC 2.5.1.19). Catalysed by 3-phosphoshikimate 1-carboxyvinyltransferase: A9176_06095.
7) 5-O-(1-Carboxyvinyl)-3-phosphoshikimate <=> Chorismate. 5-O-(1-Carboxyvinyl)-3-phosphoshikimate <=> Chorismate + Orthophosphate (R01714, EC 4.2.3.5). Catalysed by chorismate synthase: A9176_06090.

Reaction sequence 35 (genes listed for only part of it):
1) Malonyl-[acyl-carrier protein] <=> Malonyl-[acp] methyl ester. Reaction R09543. No gene is listed for this step.
2) Malonyl-[acp] methyl ester <=> 3-Ketoglutaryl-[acp] methyl ester. Malonyl-[acp] methyl ester + Malonyl-[acyl-carrier protein] <=> 3-Ketoglutaryl-[acp] methyl ester + CO2 + Acyl-carrier protein (R10115, EC 2.3.1.179). Catalysed by 3-oxoacyl-[acyl-carrier-protein] synthase II: A9176_01100.
3) 3-Ketoglutaryl-[acp] methyl ester <=> 3-Hydroxyglutaryl-[acp] methyl ester. 3-Ketoglutaryl-[acp] methyl ester + NADPH + H+ <=> 3-Hydroxyglutaryl-[acp] methyl ester + NADP+ (R10116, EC 1.1.1.100). Catalysed by 3-oxoacyl-[acyl-carrier protein] reductase: A9176_01105, A9176_06290.
4) 3-Hydroxyglutaryl-[acp] methyl ester <=> Enoylglutaryl-[acp] methyl ester. 3-Hydroxyglutaryl-[acp] methyl ester <=> Enoylglutaryl-[acp] methyl ester + H2O (R10117, EC 4.2.1.59). Catalysed by 3-hydroxyacyl-[acyl-carrier-protein] dehydratase: A9176_01090, A9176_01135.
5) Enoylglutaryl-[acp] methyl ester <=> Glutaryl-[acp] methyl ester. Reaction R10118. No gene is listed for this step.
6) Glutaryl-[acp] methyl ester <=> 3-Ketopimeloyl-[acp] methyl ester. Glutaryl-[acp] methyl ester + Malonyl-[acyl-carrier protein] <=> 3-Ketopimeloyl-[acp] methyl ester + CO2 + Acyl-carrier protein (R10119, EC 2.3.1.179). Catalysed by 3-oxoacyl-[acyl-carrier-protein] synthase II: A9176_01100.
7) 3-Ketopimeloyl-[acp] methyl ester <=> 3-Hydroxypimeloyl-[acp] methyl ester. 3-Ketopimeloyl-[acp] methyl ester + NADPH + H+ <=> 3-Hydroxypimeloyl-[acp] methyl ester + NADP+ (R10120, EC 1.1.1.100). Catalysed by 3-oxoacyl-[acyl-carrier protein] reductase: A9176_01105, A9176_06290.
8) 3-Hydroxypimeloyl-[acp] methyl ester <=> Enoylpimeloyl-[acp] methyl ester. 3-Hydroxypimeloyl-[acp] methyl ester <=> Enoylpimeloyl-[acp] methyl ester + H2O (R10121, EC 4.2.1.59). Catalysed by 3-hydroxyacyl-[acyl-carrier-protein] dehydratase: A9176_01090, A9176_01135.
9) Enoylpimeloyl-[acp] methyl ester <=> Pimeloyl-[acyl-carrier protein] methyl ester. Reaction R10122. No gene is listed for this step.
10) Pimeloyl-[acyl-carrier protein] methyl ester <=> Pimeloyl-[acyl-carrier protein]. Reaction R09725. No gene is listed for this step.

Reaction sequence 36 (genes listed for only part of it):
1) Acetyl-CoA <=> Acetoacetyl-CoA. Reaction R00238. No gene is listed for this step.
2) Acetoacetyl-CoA + Acetyl-CoA <=> (S)-3-Hydroxy-3-methylglutaryl-CoA. (S)-3-Hydroxy-3-methylglutaryl-CoA + CoA <=> Acetyl-CoA + H2O + Acetoacetyl-CoA (R01978, EC 2.3.3.10). Catalysed by hydroxymethylglutaryl-CoA synthase: A9176_07265.
3) (S)-3-Hydroxy-3-methylglutaryl-CoA <=> (R)-Mevalonate. Reaction R02082. No gene is listed for this step.
4) (R)-Mevalonate <=> (R)-5-Phosphomevalonate. ATP + (R)-Mevalonate <=> ADP + (R)-5-Phosphomevalonate (R02245, EC 2.7.1.36). Catalysed by mevalonate kinase: A9176_05665.
5) (R)-5-Phosphomevalonate <=> (R)-5-Diphosphomevalonate. ATP + (R)-5-Phosphomevalonate <=> ADP + (R)-5-Diphosphomevalonate (R03245, EC 2.7.4.2). Catalysed by phosphomevalonate kinase: A9176_05545.
6) (R)-5-Diphosphomevalonate <=> Isopentenyl diphosphate. ATP + (R)-5-Diphosphomevalonate <=> ADP + Orthophosphate + Isopentenyl diphosphate + CO2 (R01121, EC 4.1.1.33). Catalysed by diphosphomevalonate decarboxylase: A9176_05550.
7) Isopentenyl diphosphate <=> Dimethylallyl diphosphate (R01123, EC 5.3.3.2). Catalysed by isopentenyl-diphosphate Delta-isomerase: A9176_01770, A9176_05540.

Reaction sequence 37 (genes listed for only part of it):
1) L-Glutamate <=> N-Acetyl-L-glutamate. Acetyl-CoA + L-Glutamate <=> CoA + N-Acetyl-L-glutamate (R00259, EC 2.3.1.1). Catalysed by glutamate N-acetyltransferase / amino-acid N-acetyltransferase: A9176_02835.
2) N-Acetyl-L-glutamate <=> N-Acetyl-L-glutamate 5-phosphate. Reaction R02649. No gene is listed for this step.
3) N-Acetyl-L-glutamate 5-phosphate <=> N-Acetyl-L-glutamate 5-semialdehyde. Reaction R03443. No gene is listed for this step.
4) N-Acetyl-L-glutamate 5-semialdehyde <=> N-Acetylornithine. N-Acetylornithine + 2-Oxoglutarate <=> N-Acetyl-L-glutamate 5-semialdehyde + L-Glutamate (R02283, EC 2.6.1.11). Catalysed by acetylornithine/N-succinyldiaminopimelate aminotransferase: argD.
5) N-Acetylornithine <=> L-Ornithine. N-Acetylornithine + L-Glutamate <=> L-Ornithine + N-Acetyl-L-glutamate (R02282, EC 2.3.1.35). Catalysed by glutamate N-acetyltransferase / amino-acid N-acetyltransferase: A9176_02835.

Reaction sequence 38 (genes listed for only part of it):
1) L-Methionine <=> S-Adenosyl-L-methionine. Orthophosphate + Diphosphate + S-Adenosyl-L-methionine <=> ATP + L-Methionine + H2O (R00177, EC 2.5.1.6). Catalysed by S-adenosylmethionine synthetase: A9176_04215.
2) S-Adenosyl-L-methionine <=> S-Adenosyl-L-homocysteine. Reaction R10404. No gene is listed for this step.
3) S-Adenosyl-L-homocysteine <=> S-Ribosyl-L-homocysteine. S-Adenosyl-L-homocysteine + H2O <=> S-Ribosyl-L-homocysteine + Adenine (R00194, EC 3.2.2.9). Catalysed by adenosylhomocysteine nucleosidase: A9176_08040.
4) S-Ribosyl-L-homocysteine <=> L-Homocysteine. S-Ribosyl-L-homocysteine <=> (S)-4,5-Dihydroxypentane-2,3-dione + L-Homocysteine (R01291, EC 4.4.1.21). Catalysed by S-ribosylhomocysteine lyase: A9176_03820.
5) L-Homocysteine <=> L-Cystathionine. Reaction R10305. No gene is listed for this step.
6) L-Cystathionine <=> L-Cysteine. Reaction R01001. No gene is listed for this step.

Reaction sequence 39 (genes listed for only part of it):
1) 3-Phospho-D-glycerate <=> 3-Phosphonooxypyruvate. 3-Phospho-D-glycerate + NAD+ <=> 3-Phosphonooxypyruvate + NADH + H+ (R01513, EC 1.1.1.95). Catalysed by D-3-phosphoglycerate dehydrogenase / 2-oxoglutarate reductase: A9176_00890, A9176_05270.
2) 3-Phosphonooxypyruvate <=> O-Phospho-L-serine. O-Phospho-L-serine + 2-Oxoglutarate <=> 3-Phosphonooxypyruvate + L-Glutamate (R04173, EC 2.6.1.52). Catalysed by phosphoserine aminotransferase: A9176_05265.
3) O-Phospho-L-serine <=> L-Serine. Reaction R00582. No gene is listed for this step.

Reaction sequence 40 (genes listed for only part of it):
1) GMP <=> Guanosine. GMP + H2O <=> Guanosine + Orthophosphate (R01227, EC 3.1.3.5). Catalysed by 5'-nucleotidase: A9176_00025.
2) Guanosine <=> Guanine. Guanosine + Orthophosphate <=> Guanine + alpha-D-Ribose 1-phosphate (R02147, EC 2.4.2.1). Catalysed by purine-nucleoside phosphorylase: A9176_08440.
3) Guanine <=> Xanthine. Reaction R01676. No gene is listed for this step.
4) Xanthine <=> Urate. Reaction R02103 or R02107. No gene is listed for this step.

Further reactions:
  Catechol <=> 2-Hydroxymuconate semialdehyde. Catechol + Oxygen <=> 2-Hydroxymuconate semialdehyde (R00816, EC 1.13.11.2). Catalysed by catechol 2,3-dioxygenase: A9176_06685.
  2-Hydroxymuconate <=> gamma-Oxalocrotonate (R03966, EC 5.3.2.6). Catalysed by 4-oxalocrotonate tautomerase: A9176_07995.
  Acetaldehyde <=> Acetyl-CoA. Acetaldehyde + CoA + NAD+ <=> Acetyl-CoA + NADH + H+ (R00228, EC 1.2.1.10). Catalysed by acetaldehyde dehydrogenase / alcohol dehydrogenase: A9176_02125.
  4-Methylcatechol <=> 2-Hydroxy-5-methyl-cis,cis-muconic semialdehyde. 4-Methylcatechol + Oxygen <=> 2-Hydroxy-5-methyl-cis,cis-muconic semialdehyde (R05295, EC 1.13.11.2). Catalysed by catechol 2,3-dioxygenase: A9176_06685.
  2-Hydroxy-5-methyl-cis,cis-muconate <=> 2-Oxo-5-methyl-cis-muconate (R05389, EC 5.3.2.6). Catalysed by 4-oxalocrotonate tautomerase: A9176_07995.
  Phosphoenolpyruvate <=> Oxaloacetate. Orthophosphate + Oxaloacetate <=> H2O + Phosphoenolpyruvate + CO2 (R00345, EC 4.1.1.31). Catalysed by phosphoenolpyruvate carboxylase: A9176_04230.
  5'-Methylthioadenosine <=> 5-Methylthio-D-ribose. 5'-Methylthioadenosine + H2O <=> Adenine + 5-Methylthio-D-ribose (R01401, EC 3.2.2.9). Catalysed by adenosylhomocysteine nucleosidase: A9176_08040.
  Pyruvate <=> (S)-2-Acetolactate. (S)-2-Acetolactate + CO2 <=> 2 Pyruvate (R00226, EC 2.2.1.6). Catalysed by acetolactate synthase I/II/III large subunit: A9176_04390.
  3-Methyl-2-oxobutanoic acid <=> L-Valine. L-Valine + 2-Oxoglutarate <=> 3-Methyl-2-oxobutanoic acid + L-Glutamate (R01214, EC 2.6.1.42). Catalysed by branched-chain amino acid aminotransferase: A9176_07515.
  2-Oxobutanoate <=> (S)-2-Aceto-2-hydroxybutanoate. Pyruvate + 2-Oxobutanoate <=> (S)-2-Aceto-2-hydroxybutanoate + CO2 (R08648, EC 2.2.1.6). Catalysed by acetolactate synthase I/II/III large subunit: A9176_04390.

Name of this pathway: Metabolic pathways - Leuconostoc garlicum
KEGG pathway lgc01100
